One subsystem of Path2Models BMID000000142726, a genome-scale metabolic model of Streptococcus pyogenes M1 476: 13 reactions and 9 genes.
The model assigns no subsystems; reactions are grouped by the KEGG pathway of their KEGG reaction, so a group may be only a fragment of its pathway. Arrows are two-way because the pipeline did not curate directions.

1. sn-Glycero-3-phosphoethanolamine glycerophosphohydrolase, EC 3.1.4.2, 3.1.4.46
   H2O + sn-glycero-3-phosphoethanolamine zwitterion <=> H(+) + ethanolamine + sn-glycerol 3-phosphate(2-)  (intracellular)
   Genes: M1GAS476_0708

2. acyl-CoA:sn-glycerol-3-phosphate 1-O-acyltransferase, EC 2.3.1.15
   CoA + 1-acyl-sn-glycerol 3-phosphate <=> acyl-CoA + sn-glycerol 3-phosphate(2-)  (intracellular)
   Genes: M1GAS476_0041 or M1GAS476_0773

3. acyl-CoA:1-acyl-sn-glycerol-3-phosphate 2-O-acyltransferase, EC 2.3.1.51
   a 1,2-diacylglycerol-3-phosphate + CoA <=> 1-acyl-sn-glycerol 3-phosphate + acyl-CoA  (intracellular)
   Genes: M1GAS476_1212

4. sn-Glycerol-3-phosphate:NAD+ 2-oxidoreductase, EC 1.1.1.261, 1.1.1.8, 1.1.1.94
   H(+) + NADH(2-) + glycerone phosphate <=> sn-glycerol 3-phosphate(2-) + NAD(+)  (intracellular)
   Genes: M1GAS476_1761

5. sn-Glycerol-3-phosphate:NADP+ 2-oxidoreductase, EC 1.1.1.261, 1.1.1.94
   H(+) + NADPH + glycerone phosphate <=> NADP(+) + sn-glycerol 3-phosphate(2-)  (intracellular)
   Genes: M1GAS476_1761

6. sn-Glycero-3-phosphocholine glycerophosphohydrolase, EC 3.1.4.2, 3.1.4.46
   H2O + L-alpha-glycerophosphocholine <=> H(+) + sn-glycerol 3-phosphate(2-) + choline  (intracellular)
   Genes: M1GAS476_0708

7. CDP-diacylglycerol:sn-glycerol-3-phosphate 3-phosphatidyltransferase, EC 2.7.8.5
   H(+) + CMP + 3-(3-sn-phosphatidyl)-sn-glycerol 1-phosphate <=> a CDP-diacylglycerol + sn-glycerol 3-phosphate(2-)  (intracellular)
   Genes: M1GAS476_1896

8. CTP:phosphatidate cytidyltransferase, EC 2.7.7.41
   H(+) + diphosphate(3-) + a CDP-diacylglycerol <=> H(+) + a 1,2-diacylglycerol-3-phosphate + CTP(3-)  (intracellular)
   Genes: M1GAS476_0260

9. ATP:1,2-diacylglycerol 3-phosphotransferase, EC 2.7.1.107
   H(+) + a 1,2-diacylglycerol-3-phosphate + ADP <=> ATP + 1,2-diacyl-sn-glycerol  (intracellular)
   Genes: M1GAS476_0450

10. 1,2-diacyl-sn-glycerol 3-phosphate phosphohydrolase, EC 3.1.3.4, 3.1.3.81
   1,2-diacyl-sn-glycerol + phosphate <=> a 1,2-diacylglycerol-3-phosphate + H2O  (intracellular)
   Genes: M1GAS476_0450

11. CTP:1,2-diacyl-sn-glycerol 3-phosphotransferase, EC 2.7.1.174
   H(+) + a 1,2-diacylglycerol-3-phosphate + CDP <=> 1,2-diacyl-sn-glycerol + CTP(3-)  (intracellular)
   Genes: M1GAS476_0450

12. CDP-diacylglycerol:phosphatidylglycerol 3-phosphatidyltransferase, EC 2.7.8.-, 2.7.8.5
   H(+) + CMP + a cardiolipin <=> a CDP-diacylglycerol + sn-glycerol 3-phosphate(2-)  (intracellular)
   Genes: M1GAS476_0983

13. R07390, EC 2.7.8.-
   alditol + a cardiolipin <=> 2 sn-glycerol 3-phosphate(2-)  (intracellular)
   Genes: M1GAS476_0983

Subsystem: Glycerophospholipid metabolism